A KEGG organism pathway
Organism: Halorubrum sp. BOL3-1 (Prokaryotes > Archaea > Methanobacteriota > Halorubrum)
Derived from the reference map by orthology, which does not show that the pathway is active here.

Reaction sequence 1 (genes listed for only part of it)
(1) 5-Phospho-alpha-D-ribose 1-diphosphate <=> 1-(5-Phospho-D-ribosyl)-ATP. 1-(5-Phospho-D-ribosyl)-ATP + Diphosphate <=> ATP + 5-Phospho-alpha-D-ribose 1-diphosphate (R01071, EC 2.4.2.17). Catalysed by ATP phosphoribosyltransferase: EKH57_10740.
(2) 1-(5-Phospho-D-ribosyl)-ATP => Phosphoribosyl-AMP. 1-(5-Phospho-D-ribosyl)-ATP + H2O <=> Phosphoribosyl-AMP + Diphosphate (R04035, EC 3.6.1.31). Catalysed by phosphoribosyl-ATP pyrophosphohydrolase: hisE (EKH57_10145).
(3) Phosphoribosyl-AMP => 5-(5-Phospho-D-ribosylaminoformimino)-1-(5-phosphoribosyl)-imidazole-4-carboxamide. Phosphoribosyl-AMP + H2O <=> 5-(5-Phospho-D-ribosylaminoformimino)-1-(5-phosphoribosyl)-imidazole-4-carboxamide (R04037, EC 3.5.4.19). Catalysed by phosphoribosyl-AMP cyclohydrolase: hisI (EKH57_14885).
(4) 5-(5-Phospho-D-ribosylaminoformimino)-1-(5-phosphoribosyl)-imidazole-4-carboxamide => N-(5'-Phospho-D-1'-ribulosylformimino)-5-amino-1-(5''-phospho-D-ribosyl)-4-imidazolecarboxamide. Reaction R04640. No gene is listed for this step.
(5) N-(5'-Phospho-D-1'-ribulosylformimino)-5-amino-1-(5''-phospho-D-ribosyl)-4-imidazolecarboxamide => D-erythro-1-(Imidazol-4-yl)glycerol 3-phosphate. N-(5'-Phospho-D-1'-ribulosylformimino)-5-amino-1-(5''-phospho-D-ribosyl)-4-imidazolecarboxamide + L-Glutamine <=> D-erythro-1-(Imidazol-4-yl)glycerol 3-phosphate + 1-(5'-Phosphoribosyl)-5-amino-4-imidazolecarboxamide + L-Glutamate (R04558, EC 4.3.2.10). Catalysed by imidazole glycerol-phosphate synthase subunit HisF: hisF (EKH57_08665); imidazole glycerol-phosphate synthase subunit HisH: hisH (EKH57_10085).
(6) D-erythro-1-(Imidazol-4-yl)glycerol 3-phosphate => 3-(Imidazol-4-yl)-2-oxopropyl phosphate. D-erythro-1-(Imidazol-4-yl)glycerol 3-phosphate <=> 3-(Imidazol-4-yl)-2-oxopropyl phosphate + H2O (R03457, EC 4.2.1.19). Catalysed by imidazoleglycerol-phosphate dehydratase: hisB (EKH57_10930).
(7) 3-(Imidazol-4-yl)-2-oxopropyl phosphate <=> L-Histidinol phosphate. L-Histidinol phosphate + 2-Oxoglutarate <=> 3-(Imidazol-4-yl)-2-oxopropyl phosphate + L-Glutamate (R03243, EC 2.6.1.9). Catalysed by histidinol-phosphate aminotransferase: EKH57_04440.
(8) L-Histidinol phosphate => L-Histidinol. L-Histidinol phosphate + H2O <=> L-Histidinol + Orthophosphate (R03013, EC 3.1.3.15). Catalysed by histidinol-phosphatase (PHP family): EKH57_03170.
(9) L-Histidinol => L-Histidinal. L-Histidinol + NAD+ <=> L-Histidinal + NADH + H+ (R03012, EC 1.1.1.23). Catalysed by histidinol dehydrogenase: hisD (EKH57_12710).
(10) L-Histidinal => L-Histidine. L-Histidinal + H2O + NAD+ <=> L-Histidine + NADH + H+ (R01163, EC 1.1.1.23). Catalysed by histidinol dehydrogenase: hisD.

Further reactions
* Imidazole-4-acetaldehyde => Imidazole-4-acetate. Imidazole-4-acetaldehyde + NAD+ + H2O <=> Imidazole-4-acetate + NADH + H+ (R04065, EC 1.2.1.3). Catalysed by aldehyde dehydrogenase (NAD+): EKH57_06470.

This pathway is Histidine metabolism - Halorubrum sp. BOL3-1.
KEGG pathway halb00340
Class: Metabolism > Amino acid metabolism
